One subsystem of Lactobacillus paracasei subsp. paracasei Lpp226 (Tjmoutinho/Lactobacillus), a genome-scale metabolic model of Lacticaseibacillus paracasei subsp. paracasei Lpp226: 11 reactions and 15 genes.
The model file names no subsystems; reactions are grouped by the subsystem or pathway that their identifiers have in BiGG, VMH, KEGG or MetaCyc, so a group may be only a fragment of its pathway.

1. N-Acetyl-D-glucosamine 1-phosphate 1,6-phosphomutase, EC 5.4.2.3
   N-Acetyl-D-glucosamine 6-phosphate ⇌ N-Acetyl-D-glucosamine1-phosphate  (cytosol)
   Genes: 1256226_._3_._peg_._2860 or 1256226_._3_._peg_._990

2. UTP:N-acetyl-alpha-D-glucosamine-1-phosphate uridylyltransferase, EC 2.7.7.23
   UTP + N-Acetyl-D-glucosamine1-phosphate ⇌ PPi + UDP-N-acetylglucosamine  (cytosol)
   Genes: (1256226_._3_._peg_._2732 and 1256226_._3_._peg_._2732) or 1256226_._3_._peg_._2980

3. UDP-N-acetyl-D-glucosamine 4-epimerase, EC 5.1.3.2, 5.1.3.7
   UDP-N-acetylglucosamine ⇌ UDP-N-acetyl-D-galactosamine  (cytosol)
   Genes: 1256226_._3_._peg_._166 or 1256226_._3_._peg_._2958

4. Phosphoenolpyruvate:UDP-N-acetyl-D-glucosamine 1-carboxyvinyl-transferase, EC 2.5.1.7
   UDP-N-acetylglucosamine + Phosphoenolpyruvate ⇌ Phosphate + UDP-N-acetylglucosamine enolpyruvate  (cytosol)
   Genes: 1256226_._3_._peg_._2717

5. UDP-N-acetylmuramate:NADP+ oxidoreductase, EC 1.1.1.158, 1.3.1.98
   NADP + UDP-MurNAc ⇌ NADPH + H+ + UDP-N-acetylglucosamine enolpyruvate  (cytosol)
   Genes: 1256226_._3_._peg_._1701

6. UDP-N-acetyl-D-glucosamine 2-epimerase, EC 5.1.3.14
   UDP-N-acetylglucosamine → UDP-N-acetyl-D-mannosamine  (cytosol)

7. N-Acetyl-D-glucosamine-6-phosphate amidohydrolase, EC 3.5.1.25
   H2O + N-Acetyl-D-glucosamine 6-phosphate ⇌ Acetate + D-Glucosamine phosphate  (cytosol)
   Genes: 1256226_._3_._peg_._2082 or 1256226_._3_._peg_._2300

8. D-glucosamine-6-phosphate aminohydrolase (ketol isomerizing), EC 3.5.99.6
   H2O + D-Glucosamine phosphate → NH3 + D-fructose-6-phosphate  (cytosol)
   Genes: 1256226_._3_._peg_._2373

9. D-Glucosamine 1-phosphate 1,6-phosphomutase, EC 5.4.2.10
   D-Glucosamine1-phosphate ⇌ D-Glucosamine phosphate  (cytosol)
   Genes: 1256226_._3_._peg_._1720 or 1256226_._3_._peg_._963 or 1256226_._3_._peg_._964

10. Acetyl-CoA:D-glucosamine-1-phosphate N-acetyltransferase, EC 2.3.1.157
   Acetyl-CoA + D-Glucosamine1-phosphate → CoA + H+ + N-Acetyl-D-glucosamine1-phosphate  (cytosol)
   Genes: 1256226_._3_._peg_._2732 and 1256226_._3_._peg_._2732

11. ATP:D-galacturonate 1-phosphotransferase, EC 2.7.1.44
   ATP + D-Galacturonate ⇌ ADP + H+ + D-Galacturonate 1-phosphate  (cytosol)
   Genes: 1256226_._3_._peg_._1940

Genes: 1256226_._3_._peg_._166, 1256226_._3_._peg_._2958, 1256226_._3_._peg_._2860, 1256226_._3_._peg_._990, 1256226_._3_._peg_._2082, 1256226_._3_._peg_._2300, 1256226_._3_._peg_._2373, 1256226_._3_._peg_._1701, 1256226_._3_._peg_._2717, 1256226_._3_._peg_._2732, 1256226_._3_._peg_._1940, 1256226_._3_._peg_._1720, 1256226_._3_._peg_._963, 1256226_._3_._peg_._964, 1256226_._3_._peg_._2980

Subsystem: Amino sugar and nucleotide sugar metabolism